Cardiolipin Biosynthesis CL(8:0/i-15:0/17:0/19:0) (SMP0393614)

Organism: Homo sapiens
Category: Metabolite Pathway / Metabolic

Description:
Cardiolipin (CL) is an important component of the inner mitochondrial membrane where it constitutes about 20% of the total lipid composition. It is essential for the optimal function of numerous enzymes that are involved in mitochondrial energy metabolism (Wikipedia). Cardiolipin biosynthesis occurs mainly in the mitochondria, but there also exists an alternative synthesis route for CDP-diacylglycerol that takes place in the endoplasmic reticulum. This second route may supplement this pathway. All membrane-localized enzymes are coloured dark green in the image. First, dihydroxyacetone phosphate (or glycerone phosphate) from glycolysis is used by the cytosolic enzyme glycerol-3-phosphate dehydrogenase [NAD(+)] to synthesize sn-glycerol 3-phosphate. Second, the mitochondrial outer membrane enzyme glycerol-3-phosphate acyltransferase esterifies an acyl-group to the sn-1 position of sn-glycerol 3-phosphate to form 1-acyl-sn-glycerol 3-phosphate (lysophosphatidic acid or LPA). Third, the enzyme 1-acyl-sn-glycerol-3-phosphate acyltransferase converts LPA into phosphatidic acid (PA or 1,2-diacyl-sn-glycerol 3-phosphate) by esterifying an acyl-group to the sn-2 position of the glycerol backbone. PA is then transferred to the inner mitochondrial membrane to continue cardiolipin synthesis. Fourth, magnesium-dependent phosphatidate cytidylyltransferase catalyzes the conversion of PA into CDP-diacylglycerol. Fifth, CDP-diacylglycerol--glycerol-3-phosphate 3-phosphatidyltransferase synthesizes phosphatidylglycerophosphate (PGP). Sixth, phosphatidylglycerophosphatase and protein-tyrosine phosphatase dephosphorylates PGP to form phosphatidylglycerol (PG). Last, cardiolipin synthase catalyzes the synthesis of cardiolipin by transferring a phosphatidyl group from a second CDP-diacylglycerol to PG. It requires a divalent metal cation cofactor.

Reactions among these elements:
1. Dihydroxyacetone phosphate + NADH => Glycerol 3-phosphate + NAD; catalyst: Glycerol-3-phosphate dehydrogenase [NAD(+)], cytoplasmic (GPD1)
2. Octanoyl-CoA + Glycerol 3-phosphate => Coenzyme A + LysoPA(8:0/0:0); catalyst: Glycerol-3-phosphate acyltransferase (GPAM)
3. LysoPA(8:0/0:0) + Isopentadecanoyl-CoA => Coenzyme A + PA(8:0/i-15:0); catalyst: 1-Acyl-sn-glycerol-3-phosphate acyltransferase epsilon

Proteins:
Glycerol-3-phosphate dehydrogenase [NAD(+)], cytoplasmic (GPD1, P21695); 1-Acyl-sn-glycerol-3-phosphate acyltransferase epsilon (AGPAT5, Q9NUQ2); Phosphatidate cytidylyltransferase 2 (CDS2, O95674); CDP-diacylglycerol--glycerol-3-phosphate 3-phosphatidyltransferase, mitochondrial (PGS1, Q32NB8); Phosphatidylglycerophosphatase and protein-tyrosine phosphatase 1 (PTPMT1, Q8WUK0); Cardiolipin synthase (CRLS1, Q9UJA2); Glycerol-3-phosphate acyltransferase

Genes in the diagram:
GPAM

Metabolites:
Coenzyme A; Cytidine monophosphate; Cytidine triphosphate; Dihydroxyacetone phosphate; Glycerol 3-phosphate; Hydrogen Ion; Isopentadecanoyl-CoA; LysoPA(8:0/0:0); NAD; NADH; Octanoyl-CoA; PA(8:0/i-15:0); PG(16:0/16:0); Phosphate; Pyrophosphate; Water

References:
PMID 16678169, PMID 21173190, PMID 22409430, PMID 16460752, PMID 24549054, PMID 7772607, PMID 14702039, PMID 17974005